SRR9205690.asm1 (Gibbons-Lab/2021_microbiome_course_data): Anaplerotic Reactions
Organism: an organism or community that the file does not name
5 reactions and 5 genes.
The model file names no subsystems; reactions are grouped by the subsystem or pathway that their identifiers have in BiGG, VMH, KEGG or MetaCyc, so a group may be only a fragment of its pathway.

- L-Malate + NAD+ → CO2 + NADH + Pyruvate in the cytosol. Malic enzyme (NAD) (EC 1.1.1.38, 1.1.1.39), encoded by k141_51_40.
- L-Malate + NADP+ → CO2 + NADPH + Pyruvate in the cytosol. Malic enzyme (NADP) (EC 1.1.1.40), encoded by k141_51_40.
- H2O + Diphosphate → H+ + 2 Phosphate in the cytosol. Inorganic diphosphatase (EC 3.6.1.1), encoded by k141_53_46 or k141_68_63 or k141_72_63.
- H2O + Inorganic triphosphate → H+ + Phosphate + Diphosphate in the cytosol. Inorganic triphosphatase (EC 3.6.1.25), encoded by k141_72_63.
- ATP + Oxaloacetate → ADP + CO2 + Phosphoenolpyruvate in the cytosol. Phosphoenolpyruvate carboxykinase (EC 4.1.1.49), encoded by k141_62_154.